One subsystem of I49 (AGStecher/OMM12-Resource), a genome-scale metabolic model of Limosilactobacillus reuteri: 3 reactions and 4 genes.

reaction | equation | compartment | EC | gene rule | PMID
ATP phosphohydrolase (protein-secreting) | H2O + ATP -> Phosphate + H+ + ADP | cytosol | 7.1.2.2, 3.6.3.14 | (QQR15128_1 and QQR15130_1) or QQR14170_1 | -
UTP:ammonia ligase(ADP-forming) | ATP + NH3 + UTP -> Phosphate + 2 H+ + ADP + CTP | cytosol | 6.3.4.2 | QQR15375_1 | -
UTP:L-glutamine amido-ligase (ADP-forming) | H2O + ATP + L-Glutamine + UTP -> Phosphate + 2 H+ + ADP + L-Glutamate + CTP | cytosol | 6.3.4.2 | QQR15375_1 | -

Genes: QQR15128_1, QQR15130_1, QQR14170_1, QQR15375_1

Subsystem: UTP and CTP dephosphorylation II